EMBL GEMs Corynebacterium mastitidis DSM 44356: Transport, Outer Membrane
Organism: Corynebacterium mastitidis DSM 44356
5 reactions.
The model file names no subsystems; reactions are grouped by the subsystem or pathway that their identifiers have in BiGG, VMH, KEGG or MetaCyc, so a group may be only a fragment of its pathway.

- 3-Oxoadipate [extracellular space] <-> 3-Oxoadipate [periplasm]. 3OXOADPt LPAREN ex RPAREN, no gene assigned.
- Fe-enterobactin [extracellular space] + H+ [periplasm] -> H+ [cytosol] + Fe-enterobactin [periplasm]. Fe-enterobactin transport via ton system (extracellular), no gene assigned.
- 4-Hydroxyphenylacetate [extracellular space] <-> 4-Hydroxyphenylacetate [periplasm]. 4-hydroxyphenylacetate transport via diffusion (extracellular to periplasm), no gene assigned.
- Protoheme [periplasm] -> Protoheme [extracellular space]. Protoheme transport irreversible out via diffusion (periplasm to extracellular), no gene assigned.
- Uridine [extracellular space] <-> Uridine [periplasm]. Uridine transport via diffusion (extracellular to periplasm), no gene assigned.